De Novo Triacylglycerol Biosynthesis TG(18:1(11Z)/22:6(4Z,7Z,10Z,13Z,16Z,19Z)/24:1(15Z)) (SMP0066369, PW067379)

Organism: Mus musculus
Category: Metabolite Pathway / Metabolic
Propagated by homology from SMP0022124

Description:
A triglyceride (TG, triacylglycerol, TAG, or triacylglyceride) is an ester derived from glycerol and three fatty acids. Triglycerides are the main constituents of body fat in humans and other animals, as well as vegetable fat. They are also present in the blood to enable the bidirectional transference of adipose fat and blood glucose from the liver, and are a major component of human skin oils (Wikipedia). De novo biosynthesis of triglycerides is also known as the phosphatidic acid pathway, and it is mainly associated with the liver and adipose tissue. All membrane-localized enzymes are coloured dark green in the image. First, dihydroxyacetone phosphate (or glycerone phosphate) from glycolysis is used by the cytosolic enzyme glycerol-3-phosphate dehydrogenase [NAD(+)] to synthesize sn-glycerol 3-phosphate. Second, the mitochondrial outer membrane enzyme glycerol-3-phosphate acyltransferase esterifies an acyl-group to the sn-1 position of sn-glycerol 3-phosphate to form 1-acyl-sn-glycerol 3-phosphate (lysophosphatidic acid or LPA). The next three steps are localized to the endoplasmic reticulum membrane. The enzyme 1-acyl-sn-glycerol-3-phosphate acyltransferase converts LPA into phosphatidic acid (1,2-diacyl-sn-glycerol 3-phosphate) by esterifying an acyl-group to the sn-2 position of the glycerol backbone. Next, magnesium-dependent phosphatidate phosphatase catalyzes the conversion of phosphatidic acid into diacylglycerol. Last, the enzyme diacylglycerol O-acyltransferase synthesizes triacylglycerol from diacylglycerol and a fatty acyl-CoA.

Proteins:
Diacylglycerol O-acyltransferase 1 (Dgat1, Q9Z2A7); Glycerol-3-phosphate acyltransferase 1, mitochondrial (Gpam, Q61586); Phosphatidate phosphatase LPIN1 (Lpin1, Q91ZP3); 1-acyl-sn-glycerol-3-phosphate acyltransferase beta (Agpat2, Q8K3K7); Glycerol-3-phosphate dehydrogenase [NAD(+)], cytoplasmic (Gpd1, P13707)

Metabolites:
Coenzyme A; DG(18:1(11Z)/22:6(4Z,7Z,10Z,13Z,16Z,19Z)/0:0); Dihydroxyacetone phosphate; Docosahexaenoyl-CoA; Glycerol 3-phosphate; Hydrogen Ion; LPA(18:1(11Z)/0:0); NAD; NADH; Nervonoyl-CoA; PA(18:1(11Z)/22:6(4Z,7Z,10Z,13Z,16Z,19Z)); Phosphate; TG(18:1(11Z)/22:6(4Z,7Z,10Z,13Z,16Z,19Z)/24:1(15Z)); Water; cis-Vaccenoyl-CoA

Reactions:
1. NADH + Dihydroxyacetone phosphate + Hydrogen Ion => NAD + Glycerol 3-phosphate; catalysed by Glycerol-3-phosphate dehydrogenase [NAD(+)], cytoplasmic (Gpd1)
2. Glycerol 3-phosphate + cis-Vaccenoyl-CoA => Coenzyme A + LPA(18:1(11Z)/0:0); catalysed by Glycerol-3-phosphate acyltransferase 1, mitochondrial (Gpam)
3. Transport: LPA(18:1(11Z)/0:0) [Mitochondrial Outer Membrane] => LPA(18:1(11Z)/0:0) [Endoplasmic Reticulum Membrane]
4. Docosahexaenoyl-CoA + LPA(18:1(11Z)/0:0) => Coenzyme A + PA(18:1(11Z)/22:6(4Z,7Z,10Z,13Z,16Z,19Z)); catalysed by 1-acyl-sn-glycerol-3-phosphate acyltransferase beta (Agpat2)
5. Water + PA(18:1(11Z)/22:6(4Z,7Z,10Z,13Z,16Z,19Z)) => DG(18:1(11Z)/22:6(4Z,7Z,10Z,13Z,16Z,19Z)/0:0) + Phosphate; catalysed by Phosphatidate phosphatase LPIN1 (Lpin1)
6. Nervonoyl-CoA + DG(18:1(11Z)/22:6(4Z,7Z,10Z,13Z,16Z,19Z)/0:0) => TG(18:1(11Z)/22:6(4Z,7Z,10Z,13Z,16Z,19Z)/24:1(15Z)) + Coenzyme A; catalysed by Diacylglycerol O-acyltransferase 1 (Dgat1)

Linked pathways:
Glycolysis via Dihydroxyacetone phosphate

References:
PMID 8944226, PMID 3027100, PMID 3755721, PMID 3015943, PMID 11792863, PMID 11138012, PMID 16141072